AGORA2 Staphylococcus aureus subsp aureus CIG1242: Histidine metabolism
Organism: Staphylococcus aureus subsp aureus CIG1242
17 reactions and 16 genes.

reaction | equation | compartment | EC | gene rule | PMID
ATP phosphoribosyltransferase | ATP + 5-Phospho-alpha-D-ribose 1-diphosphate → Diphosphate + 1-(5-Phosphoribosyl)-ATP | cytosol | 2.4.2.17 | 931436.3.2854_2.peg | -
phosphoribosyl-ATP pyrophosphatase | H2O + 1-(5-Phosphoribosyl)-ATP → H+ + Diphosphate + 1-(5-Phosphoribosyl)-AMP | cytosol | 3.6.1.31 | 931436.3.2846_5_4.peg | -
phosphoribosyl-AMP cyclohydrolase | H2O + 1-(5-Phosphoribosyl)-AMP → 1-(5-Phosphoribosyl)-5-[(5-phosphoribosylamino)methylideneamino]imidazole-4-carboxamide | cytosol | 3.5.4.19 | 931436.3.2846_5_4.peg | -
1-(5-phosphoribosyl)-5-[(5-phosphoribosylamino)methylideneamino)imidazole-4-carboxamide isomerase | 1-(5-Phosphoribosyl)-5-[(5-phosphoribosylamino)methylideneamino]imidazole-4-carboxamide ⇌ 5-[(5-phospho-1-deoxyribulos-1-ylamino)methylideneamino]-1-(5-phosphoribosyl)imidazole-4-carboxamide | cytosol | 5.3.1.16 | 931436.3.2848_6.peg | -
Imidazole-glycerol-3-phosphate synthase | L-glutamine + 5-[(5-phospho-1-deoxyribulos-1-ylamino)methylideneamino]-1-(5-phosphoribosyl)imidazole-4-carboxamide → 5-Amino-1-(5-Phospho-D-ribosyl)imidazole-4-carboxamide + D-erythro-1-(Imidazol-4-yl)glycerol 3-phosphate + L-glutamate + H+ | cytosol | 2.4.2.- | 931436.3.2849_7.peg | -
imidazoleglycerol-phosphate dehydratase | D-erythro-1-(Imidazol-4-yl)glycerol 3-phosphate → H2O + 3-(Imidazol-4-yl)-2-oxopropyl phosphate | cytosol | 4.2.1.19 | 931436.3.2850_8.peg | -
Histidinol-phosphate aminotransferase (EC 2.6.1.9) | 2-Oxoglutarate + L-Histidinol phosphate ⇌ L-glutamate + 3-(Imidazol-4-yl)-2-oxopropyl phosphate | cytosol | 2.6.1.9 | DH55_RS07640 and DH55_RS18940 | -
histidinol-phosphatase | H2O + L-Histidinol phosphate → L-Histidinol + phosphate | cytosol | 3.1.3.15 | - | -
histidinol dehydrogenase | H2O + L-Histidinol + 2 NAD+ → 3 H+ + L-histidine + 2 NADH | cytosol | 1.1.1.23 | 931436.3.2852_15.peg | -
Histidase | L-histidine → Ammonium + Urocanate | cytosol | 4.3.1.3 | DH55_RS09420 | -
Urocanase | H2O + Urocanate → 4-Imidazolone-5-propanoate | cytosol | 4.2.1.49 | DH55_RS16445 | -
Imidazolonepropionase | 4-Imidazolone-5-propanoate + H2O → N-Formimidoyl-L-glutamate + H+ | cytosol | 3.5.2.7 | DH55_RS16440 | -
formimidoylglutamase | N-Formimidoyl-L-glutamate + H2O + H+ → Formamide + L-glutamate | cytosol | 3.5.3.8 | DH55_RS16460 | -
L-histidinol:NAD+ oxidoreductase | L-Histidinol + NAD+ ⇌ H+ + L-Histidinal + NADH | cytosol | - | DH55_RS18945 | -
L-histidinal:NAD+ oxidoreductase | H2O + L-Histidinal + NAD+ → 2 H+ + L-histidine + NADH | cytosol | - | DH55_RS18945 | -
Imidazole Acetaldeyde Dehydrogenase | H2O + imidazole-4-acetaldehyde + NAD+ → 2 H+ + imidazol-4-ylacetate + NADH | cytosol | 1.2.1.3 | DH55_RS15325 or DH55_RS14880 | -
iad[c] amidohydrolase | H2O + Indole-3-acetamide → indole-3-acetate + Ammonium | cytosol | 3.5.1.4 | DH55_RS17065 | -

Genes: 931436.3.2854_2.peg, DH55_RS16460, DH55_RS09420, 931436.3.2852_15.peg, DH55_RS18945, DH55_RS07640, DH55_RS18940, 931436.3.2849_7.peg, 931436.3.2850_8.peg, DH55_RS15325, DH55_RS14880, DH55_RS17065, DH55_RS16440, 931436.3.2846_5_4.peg, 931436.3.2848_6.peg, DH55_RS16445